KBase model GCF_000176855.2: Amino sugar and nucleotide sugar metabolism
Organism: Paracidovorax avenae ATCC 19860
8 reactions and 9 genes.
The model file names no subsystems; reactions are grouped by the subsystem or pathway that their identifiers have in BiGG, VMH, KEGG or MetaCyc, so a group may be only a fragment of its pathway.

reaction | equation | compartment | EC | gene rule | PMID
rxn02285_c0: UDP-N-acetylmuramate:NADP+ oxidoreductase | NADP + UDP-MurNAc <-> NADPH + H+ + UDP-N-acetylglucosamine enolpyruvate | cytosol | 1.1.1.158, 1.3.1.98 | murB | -
rxn00461_c0: Phosphoenolpyruvate:UDP-N-acetyl-D-glucosamine 1-carboxyvinyl-transferase | UDP-N-acetylglucosamine + Phosphoenolpyruvate <-> Phosphate + UDP-N-acetylglucosamine enolpyruvate | cytosol | 2.5.1.7 | murA | -
rxn03638_c0: Acetyl-CoA:D-glucosamine-1-phosphate N-acetyltransferase | Acetyl-CoA + D-Glucosamine1-phosphate -> CoA + H+ + N-Acetyl-D-glucosamine1-phosphate | cytosol | 2.3.1.157 | glmU | -
rxn00293_c0: UTP:N-acetyl-alpha-D-glucosamine-1-phosphate uridylyltransferase | UTP + N-Acetyl-D-glucosamine1-phosphate <-> PPi + UDP-N-acetylglucosamine | cytosol | 2.7.7.23 | glmU | -
rxn00292_c0: UDP-N-acetyl-D-glucosamine 2-epimerase | H2O + UDP-N-acetylglucosamine -> UDP + N-Acetyl-D-mannosamine | cytosol | 3.2.1.183, 5.1.3.14 | wecB and ACAV_RS04520 | -
rxn00295_c0: UDP-N-acetyl-D-glucosamine 4-epimerase | UDP-N-acetylglucosamine <-> UDP-N-acetyl-D-galactosamine | cytosol | 5.1.3.2, 5.1.3.7 | ACAV_RS05345 and ACAV_RS12930 and galE | -
rxn00297_c0: UDP-N-acetyl-D-glucosamine 2-epimerase | UDP-N-acetylglucosamine <-> UDP-N-acetyl-D-mannosamine | cytosol | 5.1.3.14 | wecB and ACAV_RS04520 | -
rxn01485_c0: D-Glucosamine 1-phosphate 1,6-phosphomutase | D-Glucosamine1-phosphate <-> D-Glucosamine phosphate | cytosol | 5.4.2.10 | glmM | -

Genes: wecB, ACAV_RS04520, ACAV_RS05345, ACAV_RS12930, galE, murB, murA, glmU, glmM